Phenylalanine, tyrosine and tryptophan biosynthesis in Acinetobacter baumannii strain 470.1288
Subsystem of iCN718 strain model 470.1288, a genome-scale metabolic model of Acinetobacter baumannii strain 470.1288. It holds 25 reactions and 26 genes.

reaction | equation | compartment | EC | gene rule | PMID
3-deoxy-D-arabino-heptulosonate 7-phosphate synthetase | D-Erythrose 4-phosphate + H2O + Phosphoenolpyruvate → 2-Dehydro-3-deoxy-D-arabino-heptonate 7-phosphate + Phosphate | cytosol | 2.5.1.54 | ABAYE1658 or ABAYE1989 | -
3-dehydroquinate synthase | 2-Dehydro-3-deoxy-D-arabino-heptonate 7-phosphate → 3-Dehydroquinate + Phosphate | cytosol | 4.2.3.4 | ABAYE0296 | -
3-dehydroquinate dehydratase, irreversible | 3-Dehydroquinate ⇌ 3-Dehydroshikimate + H2O | cytosol | 4.2.1.10 | ABAYE1539 or ABAYE1682 | -
Shikimate dehydrogenase | 3-Dehydroshikimate + H+ + NADPH → NADP+ + Shikimate | cytosol | 1.1.1.25, 1.1.1.282 | ABAYE0377 | -
Shikimate kinase | ATP C10H12N5O13P3 + Shikimate → ADP C10H12N5O10P2 + H+ + Shikimate 5-phosphate | cytosol | 2.7.1.71 | ABAYE0295 | -
3-phosphoshikimate 1-carboxyvinyltransferase | Phosphoenolpyruvate + Shikimate 5-phosphate → 5-O-(1-Carboxyvinyl)-3-phosphoshikimate + Phosphate | cytosol | 2.5.1.19 | ABAYE1207 | -
Chorismate synthase | 5-O-(1-Carboxyvinyl)-3-phosphoshikimate → Chorismate + Phosphate | cytosol | 4.2.3.5 | ABAYE1953 | -
Anthranilate synthase | Chorismate + L-Glutamine → Anthranilate + L-Glutamate + H+ + Pyruvate | cytosol | 4.1.3.27 | ABAYE1123 or ABAYE3497 | -
Anthranilate phosphoribosyltransferase | Anthranilate + 5-Phospho-alpha-D-ribose 1-diphosphate → Diphosphate + N-(5-Phospho-D-ribosyl)anthranilate | cytosol | 2.4.2.18 | ABAYE1119 | -
Phosphoribosylanthranilate isomerase (irreversible) | N-(5-Phospho-D-ribosyl)anthranilate → 1-(2-Carboxyphenylamino)-1-deoxy-D-ribulose 5-phosphate | cytosol | 5.3.1.24 | ABAYE0607 | -
Indole-3-glycerol-phosphate synthase | 1-(2-Carboxyphenylamino)-1-deoxy-D-ribulose 5-phosphate + H+ → C'-(3-Indolyl)-glycerol 3-phosphate + CO2 + H2O | cytosol | 4.1.1.48 | ABAYE1118 | -
Tryptophan synthase (indoleglycerol phosphate) | C'-(3-Indolyl)-glycerol 3-phosphate + L-Serine → Glyceraldehyde 3-phosphate + H2O + L-Tryptophan | cytosol | 4.2.1.20 | ABAYE0608 or ABAYE0613 or ABAYE1955 | -
Tryptophan synthase (indoleglycerol phosphate) | C'-(3-Indolyl)-glycerol 3-phosphate ⇌ Glyceraldehyde 3-phosphate + Indole | cytosol | 4.1.2.8, 4.2.1.20 | ABAYE0613 | -
Tryptophan synthase (indole) | Indole + L-Serine → H2O + L-Tryptophan | cytosol | 4.2.1.122, 4.2.1.20 | ABAYE0608 or ABAYE1955 | -
Tyrosine transaminase  irreversible | 3-(4-Hydroxyphenyl)pyruvate + L-Glutamate → 2-Oxoglutarate + L-Tyrosine | cytosol | 2.6.1.1, 2.6.1.5, 2.6.1.57 | ABAYE0951 or ABAYE3130 or ABAYE3795 | -
Tyrosyl-tRNA synthetase | ATP C10H12N5O13P3 + TRNA(Tyr) + L-Tyrosine → AMP C10H12N5O7P + Diphosphate + L-Tyrosyl-tRNA(Tyr) | cytosol | 6.1.1.1 | ABAYE0014 | -
Anthranilate synthase 2 | Chorismate + Ammonium → Anthranilate + H2O + H+ + Pyruvate | cytosol | 4.1.3.27 | ABAYE1123 or ABAYE3497 | -
Chorismate mutase | Chorismate ⇌ Prephenate | cytosol | 5.4.99.5 | ABAYE1206 | -
Prephenate dehydratase | H+ + Prephenate → CO2 + H2O + Phenylpyruvate | cytosol | 4.2.1.51, 4.2.1.91 | ABAYE1206 | -
Prephenate dehydrogenase | NAD+ + Prephenate → 3-(4-Hydroxyphenyl)pyruvate + CO2 + NADH | cytosol | 1.3.1.12 | ABAYE1207 | -
QSDH | Pyrroloquinoline-quinone + Shikimate ⇌ 3-Dehydroshikimate + 2 H+ + Reduced pyrroloquinoline-quinone | cytosol | - | ABAYE1685 | -
Q3DHS | 3-Dehydroshikimate ⇌ 3,4-Dihydroxybenzoate | cytosol | - | ABAYE1683 | -
Quinate dehydrogenase  pyrroloquinoline quinone | Pyrroloquinoline-quinone + Quinate ⇌ 3-Dehydroquinate + Reduced pyrroloquinoline-quinone | cytosol | 1.1.5.8, 1.1.99.25 | ABAYE1685 | -
L-Arogenate hydro-lyase | L-Arogenate → CO2 + H2O + L-Phenylalanine | cytosol | 4.2.1.51, 4.2.1.91 | ABAYE1206 | -
Phenylalanyl-tRNA synthetase | ATP C10H12N5O13P3 + L-Phenylalanine + TRNA(Phe) → AMP C10H12N5O7P + L-Phenylalanyl-tRNA(Phe) + Diphosphate | cytosol | 6.1.1.20 | ABAYE3159 and ABAYE3160 | -

Genes: ABAYE1658, ABAYE1989, ABAYE0296, ABAYE1539, ABAYE1682, ABAYE0377, ABAYE0295, ABAYE1207, ABAYE1953, ABAYE1123, ABAYE3497, ABAYE1119, ABAYE0607, ABAYE1118, ABAYE0608, ABAYE0613, ABAYE1955, ABAYE1206, ABAYE3159, ABAYE3160, ABAYE0014, ABAYE1685, ABAYE0951, ABAYE3130, ABAYE3795, ABAYE1683